# Cardiolipin Biosynthesis CL(18:1(9Z)/18:1(9Z)/18:2(9Z,12Z)/18:0) (SMP0079247, PW080263)

Organism: Bos taurus
Category: Metabolic

## Description
Cardiolipin (CL) is an important component of the inner mitochondrial membrane where it constitutes about 20% of the total lipid composition. It is essential for the optimal function of numerous enzymes that are involved in mitochondrial energy metabolism. (Wikipedia) Cardiolipin biosynthesis occurs mainly in the mitochondria, but there also exists an alternative synthesis route for CDP-diacylglycerol that takes place in the endoplasmic reticulum. This second route may supplement this pathway. All membrane-localized enzymes are coloured dark green in the image. First, dihydroxyacetone phosphate (or glycerone phosphate) from glycolysis is used by the cytosolic enzyme glycerol-3-phosphate dehydrogenase [NAD(+)] to synthesize sn-glycerol 3-phosphate. Second, the mitochondrial outer membrane enzyme glycerol-3-phosphate acyltransferase esterifies an acyl-group to the sn-1 position of sn-glycerol 3-phosphate to form 1-acyl-sn-glycerol 3-phosphate (lysophosphatidic acid or LPA). Third, the enzyme 1-acyl-sn-glycerol-3-phosphate acyltransferase converts LPA into phosphatidic acid (PA or 1,2-diacyl-sn-glycerol 3-phosphate) by esterifying an acyl-group to the sn-2 position of the glycerol backbone. PA is then transferred to the inner mitochondrial membrane to continue cardiolipin synthesis. Fourth, magnesium-dependent phosphatidate cytidylyltransferase catalyzes the conversion of PA into CDP-diacylglycerol. Fifth, CDP-diacylglycerol--glycerol-3-phosphate 3-phosphatidyltransferase synthesizes phosphatidylglycerophosphate (PGP). Sixth, phosphatidylglycerophosphatase and protein-tyrosine phosphatase dephosphorylates PGP to form phosphatidylglycerol (PG). Last, cardiolipin synthase catalyzes the synthesis of cardiolipin by transferring a phosphatidyl group from a second CDP-diacylglycerol to PG. It requires a divalent metal cation cofactor.

## Reactions and transport
1. NADH + Dihydroxyacetone phosphate + Hydrogen Ion => NAD + Glycerol 3-phosphate; catalyst: Glycerol-3-phosphate dehydrogenase [NAD(+)], cytoplasmic (GPD1)
2. Oleoyl-CoA + Glycerol 3-phosphate => Coenzyme A + LPA(18:1(9Z)/0:0); catalyst: Dihydroxyacetone phosphate acyltransferase (GNPAT)
3. LPA(18:1(9Z)/0:0) + Oleoyl-CoA => Coenzyme A + PA(18:1(9Z)/18:1(9Z)); catalyst: 1-acyl-sn-glycerol-3-phosphate acyltransferase delta (AGPAT4)
4. Transport: PA(18:1(9Z)/18:1(9Z)) [Mitochondrial Outer Membrane] => PA(18:1(9Z)/18:1(9Z)) [Mitochondrial Inner Membrane]
5. Cytidine triphosphate + PA(18:1(9Z)/18:1(9Z)) => CDP-DG(18:1(9Z)/18:1(9Z)) + Pyrophosphate; catalyst: Phosphatidate cytidylyltransferase 2 (CDS2); EC 2.7.7.41
6. CDP-DG(18:1(9Z)/18:1(9Z)) + Glycerol 3-phosphate => Cytidine monophosphate + PGP(18:1(9Z)/18:1(9Z)); catalyst: CDP-diacylglycerol--glycerol-3-phosphate 3-phosphatidyltransferase, mitochondrial (PGS1); EC 2.7.8.5
7. Water + PGP(18:1(9Z)/18:1(9Z)) => PG(18:1(9Z)/18:1(9Z)) + Phosphate; catalyst: Protein tyrosine phosphatase, mitochondrial 1 (PTPMT1)
8. PG(18:1(9Z)/18:1(9Z)) + CDP-DG(18:2(9Z,12Z)/18:0) => Cytidine monophosphate + CL(18:1(9Z)/18:1(9Z)/18:2(9Z,12Z)/18:0); catalyst: CRLS1 protein (CRLS1)

## Linked pathways
Glycolysis via Dihydroxyacetone phosphate

## Proteins
Glycerol-3-phosphate dehydrogenase [NAD(+)], cytoplasmic (GPD1, Q5EA88); Phosphatidate cytidylyltransferase 2 (CDS2, A0JNC1); Dihydroxyacetone phosphate acyltransferase (GNPAT, A4IF87); CDP-diacylglycerol--glycerol-3-phosphate 3-phosphatidyltransferase, mitochondrial (PGS1, Q2KJ28); CRLS1 protein (CRLS1, A5PJS7); Protein tyrosine phosphatase, mitochondrial 1 (PTPMT1, Q2NKZ7); 1-acyl-sn-glycerol-3-phosphate acyltransferase delta (AGPAT4, Q5E9R2)

## Metabolites
CDP-DG(18:1(9Z)/18:1(9Z)); CDP-DG(18:2(9Z,12Z)/18:0); CL(18:1(9Z)/18:1(9Z)/18:2(9Z,12Z)/18:0); Coenzyme A; Cytidine monophosphate; Cytidine triphosphate; Dihydroxyacetone phosphate; Glycerol 3-phosphate; Hydrogen Ion; LPA(18:1(9Z)/0:0); NAD; NADH; Oleoyl-CoA; PA(18:1(9Z)/18:1(9Z)); PG(18:1(9Z)/18:1(9Z)); PGP(18:1(9Z)/18:1(9Z)); Phosphate; Pyrophosphate; Water